Path2Models BMID000000140653: Tropane, piperidine and pyridine alkaloid biosynthesis
Organism: Shigella flexneri 2a str. 301
3 reactions and 7 genes.
The model assigns no subsystems; reactions are grouped by the KEGG pathway of their KEGG reaction, so a group may be only a fragment of its pathway. Arrows are two-way because the pipeline did not curate directions.

1. L-lysine carboxy-lyase (cadaverine-forming), EC 4.1.1.18
   H(+) + L-lysinium(1+) <-> CO(2) + cadaverine  (intracellular)
   Genes: ldcC or MetaCyc_GD39_218146_MONOMER

2. L-Phenylalanine:2-oxoglutarate aminotransferase, EC 2.6.1.1, 2.6.1.24, 2.6.1.42, 2.6.1.5, 2.6.1.57, 2.6.1.58, 2.6.1.60, 2.6.1.7, 2.6.1.9
   2-oxoglutarate + L-phenylalanine <-> keto-phenylpyruvate + L-glutamate  (intracellular)
   Genes: tyrB or hisC or aspC or MetaCyc_GD39_218925_MONOMER or MetaCyc_GD39_222174_MONOMER

3. L-phenylalanine:pyruvate aminotransferase, EC 2.6.1.58
   pyruvate + L-phenylalanine <-> keto-phenylpyruvate + L-alanine zwitterion  (intracellular)
   Genes: aspC or hisC or tyrB

Genes: ldcC, MetaCyc_GD39_218146_MONOMER, tyrB, hisC, aspC, MetaCyc_GD39_218925_MONOMER, MetaCyc_GD39_222174_MONOMER